1249615.4 (emmamglass/PATHGENN): Benzoate degradation
Organism: Mycobacterium tuberculosis K
9 reactions and 18 genes.
The model file names no subsystems; reactions are grouped by the subsystem or pathway that their identifiers have in BiGG, VMH, KEGG or MetaCyc, so a group may be only a fragment of its pathway.
Gene identifiers with a prefix, such as cbw:RR42_s3042, appear to be sequence matches in KEGG and can belong to other species.

- 3-Hydroxypimelyl-CoA + NAD ⇌ 3-Ketopimelyl-CoA + NADH + H+ in the cytosol. 3-hydroxypimeloyl-CoA:NAD+ oxidoreductase (EC 1.1.1.259), encoded by cbw:RR42_s3042 or mtu:Rv0860.
- CoA + 3-Ketopimelyl-CoA ⇌ Glutaryl-CoA + Acetyl-CoA in the cytosol. dicarboxylate 3oxoacyl-coa thiolase (c7:0) (EC 2.3.1.-), encoded by mte:CCDC5079_2559 or blut:EW640_07480.
- 2-Hydroxymuconic semialdehyde + H2O → Formate + H+ + Oxopent-4-enoate in the cytosol. 2-Hydroxymuconate-Semialdehyde Formylhydrolase (EC 3.7.1.9), encoded by fla:SY85_23985.
- 2-Hydroxycyclohexane-1-carboxyl-CoA + NAD → 2-Oxocyclohexane-1-carbonyl-CoA + NADH + H+ in the cytosol. rxn03864 (EC 1.1.1.-), encoded by mche:BB28_06810 or sphd:HY78_26210 or nsn:EXE58_13740.
- (+)-Muconolactone → 3-oxoadipate-enol-lactone in the cytosol. (S)-5-oxo-2,5-dihydrofuran-2-acetate delta3-delat2-isomerase (EC 5.3.3.4), encoded by strm:M444_01370.
- 3-oxoadipate-enol-lactone + H2O ⇌ 3-Oxoadipate + H+ in the cytosol. 4-Carboxymethylbut-3-en-4-olide enol-lactonohydrolase (EC 3.1.1.24), encoded by mthn:4412656_03269 or mmar:MODMU_2477.
- 4-Carboxy-4-hydroxy-2-oxoadipate ⇌ 4-Oxalomesaconate + H2O in the cytosol. 2-Hydroxy-4-oxobutane-1,2,4-tricarboxylate 2,3-hydro-lyase (EC 4.2.1.83), encoded by pse:NH8B_3548 or sti:Sthe_2849.
- 4-Carboxymuconolactone + H+ → CO2 + 3-oxoadipate-enol-lactone in the cytosol. 4-Carboxymuconolactone carboxy-lyase (EC 4.1.1.44), encoded by mphl:MPHLCCUG_03778 or blas:BSY18_825 or mtf:TBFG_10786.
- NADPH + H+ + Acetoacetyl-CoA ⇌ NADP + (S)-3-Hydroxybutyryl-CoA in the cytosol. (S)-3-Hydroxybutanoyl-CoA:NADP+ oxidoreductase (EC 1.1.1.157), encoded by mtu:Rv1715 or mtu:Rv0468.